A KEGG organism pathway
Organism: Rhodococcus coprophilus (Prokaryotes > Bacteria > Actinomycetota > Rhodococcus) (part 7 of 9)
Derived from the reference map by orthology, which does not show that the pathway is active here.

[Further reactions]
  Pyruvate <=> L-Cysteine. L-Cysteine + H2O <=> Hydrogen sulfide + Pyruvate + Ammonia (R00782, EC 4.4.1.1, 4.4.1.13, 4.4.1.28). Catalysed by cystathionine gamma-lyase: metC; cysteine-S-conjugate beta-lyase: patB; L-cysteine desulfidase: cysK.
  L-Cystine <=> Thiocysteine. L-Cystine + H2O <=> Pyruvate + Ammonia + Thiocysteine (R02408, EC 4.4.1.1, 4.4.1.13). Catalysed by cystathionine gamma-lyase: metC; cysteine-S-conjugate beta-lyase: patB.
  D-Alanine <=> D-Alanyl-D-alanine. ATP + 2 D-Alanine <=> ADP + Orthophosphate + D-Alanyl-D-alanine (R01150, EC 6.3.2.4). Catalysed by D-alanine-D-alanine ligase: ddl (NCTC10994_04103).
  Pyruvate <=> Mercaptopyruvate. Mercaptopyruvate + Thioredoxin <=> Hydrogen sulfide + Pyruvate + Thioredoxin disulfide (R03105, EC 2.8.1.2). Catalysed by thiosulfate/3-mercaptopyruvate sulfurtransferase: sseA_1 (NCTC10994_01211), sseA_2 (NCTC10994_01279), NCTC10994_01925, sseA_3 (NCTC10994_02349), sseA_4 (NCTC10994_03882).
  Pyruvate <=> Acetate. Pyruvate + Ubiquinone + H2O <=> Acetate + Ubiquinol + CO2 (R03145, EC 1.2.5.1). Catalysed by pyruvate dehydrogenase (quinone): poxB_1 (NCTC10994_00071), poxB_2 (NCTC10994_00093), ilvB6 (NCTC10994_01741).
  L-Cysteine + [Enzyme]-cysteine <=> [Enzyme]-S-sulfanylcysteine. [Enzyme]-cysteine + L-Cysteine <=> [Enzyme]-S-sulfanylcysteine + L-Alanine (R07460, EC 2.8.1.7). Catalysed by cysteine desulfurase: nifS (NCTC10994_04058).
  3-Sulfino-L-alanine <=> Hypotaurine. 3-Sulfino-L-alanine <=> Hypotaurine + CO2 (R02466, EC 4.1.1.15). Catalysed by glutamate decarboxylase: gadB.
  Taurine <=> L-Cysteate. L-Cysteate <=> Taurine + CO2 (R01682, EC 4.1.1.15). Catalysed by glutamate decarboxylase: gadB.
  Phosphoenolpyruvate <=> Pyruvate. Nucleoside triphosphate + Pyruvate <=> NDP + Phosphoenolpyruvate (R02320, EC 2.7.1.40). Catalysed by pyruvate kinase: pyk3.
  Phosphoenolpyruvate <=> Enolpyruvoyl-2-diphospho-5'-guanosine. Phosphoenolpyruvate + GTP <=> Enolpyruvoyl-2-diphospho-5'-guanosine + Diphosphate (R12646, EC 2.7.7.105). Catalysed by 2-phospho-L-lactate/phosphoenolpyruvate guanylyltransferase: cofC.
  Enolpyruvoyl-2-diphospho-5'-guanosine <=> Dehydro coenzyme F420-0. Enolpyruvoyl-2-diphospho-5'-guanosine + 7,8-Didemethyl-8-hydroxy-5-deazariboflavin <=> GMP + Dehydro coenzyme F420-0 (R12648, EC 2.7.8.28). Catalysed by LPPG:FO 2-phospho-L-lactate transferase: NCTC10994_03906.
  Dehydro coenzyme F420-0 <=> Coenzyme F420-0. Coenzyme F420-0 + FMN <=> Dehydro coenzyme F420-0 + Reduced FMN (R12720, EC 1.3.8.17). Catalysed by dehydro coenzyme F420 reductase / coenzyme F420-0:L-glutamate ligase / coenzyme F420-1:gamma-L-glutamate ligase: NCTC10994_03905.
  Oxaloacetate <=> L-Aspartate. L-Aspartate + H2O + Oxygen <=> Oxaloacetate + Ammonia + Hydrogen peroxide (R00357, EC 1.4.3.16). Catalysed by L-aspartate oxidase: nadB.
  2-Oxoglutarate <=> Succinyl-CoA. 2-Oxoglutarate + CoA + NAD+ <=> Succinyl-CoA + CO2 + NADH + H+ (R08549, EC 1.2.1.105). Catalysed by dihydrolipoyl dehydrogenase: lpd; multifunctional 2-oxoglutarate metabolism enzyme: sucA.
  D-Glutamate <=> D-Glutamine. D-Glutamine + H2O <=> D-Glutamate + Ammonia (R01579, EC 3.5.1.2). Catalysed by glutaminase: glsA1; phosphoribosylformylglycinamidine synthase subunit PurQ / glutaminase: purQ.
  (3S)-Citramalyl-CoA <=> (S)-2-Methylmalate. Succinyl-CoA + (S)-2-Methylmalate <=> Succinate + (3S)-Citramalyl-CoA (R03154, EC 2.8.3.22). Catalysed by itaconate CoA-transferase: frc_4 (NCTC10994_03025), frc_6 (NCTC10994_03083).
  Lanosterol <=> 4,4-Dimethyl-5alpha-cholesta-8,14,24-trien-3beta-ol. Lanosterol + 6 Reduced ferredoxin + 6 H+ + 3 Oxygen <=> 4,4-Dimethyl-5alpha-cholesta-8,14,24-trien-3beta-ol + Formate + 6 Oxidized ferredoxin + 4 H2O (R12323, EC 1.14.15.36). Catalysed by sterol 14alpha-demethylase: NCTC10994_01884.
  2-Hydroxy-2,4-pentadienoate <=> 2-Hydroxy-6-oxoocta-2,4,7-trienoate. 2-Hydroxy-6-oxoocta-2,4,7-trienoate + H2O <=> 2-Hydroxy-2,4-pentadienoate + Acrylic acid (R05362, EC 3.7.1.9). Catalysed by 2-hydroxymuconate-semialdehyde hydrolase: bphD1.
  2-Methylpropanoyl-CoA <=> 2-Methylprop-2-enoyl-CoA. 2-Methylpropanoyl-CoA + Acceptor <=> 2-Methylprop-2-enoyl-CoA + Reduced acceptor (R02661, EC 1.3.8.5, 1.3.8.7). Catalysed by acyl-CoA dehydrogenase: NCTC10994_01639, bbsG_3, bbsG_5, caiA_2, bbsG_6, NCTC10994_02939, fadE_3, bbsG_8, NCTC10994_03078, NCTC10994_03082, caiA_5, NCTC10994_03655, NCTC10994_03991; short-chain 2-methylacyl-CoA dehydrogenase: NCTC10994_02778.
  2-Methylprop-2-enoyl-CoA <=> (S)-3-Hydroxyisobutyryl-CoA. 2-Methylprop-2-enoyl-CoA + H2O <=> (S)-3-Hydroxyisobutyryl-CoA (R04224, EC 4.2.1.17). Catalysed by enoyl-CoA hydratase: echA8_3, NCTC10994_03308, NCTC10994_04047; 3-hydroxyacyl-CoA dehydrogenase / enoyl-CoA hydratase / 3-hydroxybutyryl-CoA epimerase: fadJ_2.
  (S)-3-Hydroxyisobutyrate <=> (S)-Methylmalonate semialdehyde. (S)-3-Hydroxyisobutyrate + NAD+ <=> (S)-Methylmalonate semialdehyde + NADH + H+ (R05066, EC 1.1.1.31). Catalysed by 3-hydroxyisobutyrate dehydrogenase: mmsB1 (NCTC10994_01198).
  (S)-Methylmalonate semialdehyde <=> Propanoyl-CoA. (S)-Methylmalonate semialdehyde + CoA + NAD+ <=> Propanoyl-CoA + CO2 + NADH + H+ (R00935, EC 1.2.1.27). Catalysed by malonate-semialdehyde dehydrogenase (acetylating) / methylmalonate-semialdehyde dehydrogenase: mmsA.
  (S)-Methylmalonate semialdehyde <=> Methylmalonate. (S)-Methylmalonate semialdehyde + NAD+ + H2O <=> Methylmalonate + NADH + H+ (R03869, EC 1.2.1.3). Catalysed by aldehyde dehydrogenase (NAD+): NCTC10994_00953, NCTC10994_01244, NCTC10994_01892, gbsA, NCTC10994_03056, NCTC10994_03142.
  (S)-Methylmalonate semialdehyde <=> L-3-Aminoisobutanoate. L-3-Aminoisobutanoate + 2-Oxoglutarate <=> (S)-Methylmalonate semialdehyde + L-Glutamate (R04188, EC 2.6.1.22). Catalysed by 4-aminobutyrate aminotransferase / (S)-3-amino-2-methylpropionate transaminase / 5-aminovalerate transaminase: puuE.
  2-Methylpropanoyl-CoA <=> [Dihydrolipoyllysine-residue (2-methylpropanoyl)transferase] S-(2-methylpropanoyl)dihydrolipoyllysine. 2-Methylpropanoyl-CoA + Enzyme N6-(dihydrolipoyl)lysine <=> CoA + [Dihydrolipoyllysine-residue (2-methylpropanoyl)transferase] S-(2-methylpropanoyl)dihydrolipoyllysine (R02662, EC 2.3.1.168). Catalysed by 2-oxoisovalerate dehydrogenase E2 component (dihydrolipoyl transacylase): pdhC.
  D-Phenylalanine <=> Phenylpyruvate. D-Phenylalanine + H2O + Quinone <=> Phenylpyruvate + Ammonia + Hydroquinone (R01374, EC 1.4.5.1). Catalysed by D-amino-acid dehydrogenase: NCTC10994_03454.
  Phenylpyruvate <=> 2-Hydroxyphenylacetate. Phenylpyruvate + Oxygen <=> 2-Hydroxyphenylacetate + CO2 (R01372, EC 1.13.11.27). Catalysed by 4-hydroxyphenylpyruvate dioxygenase: hpd1.
  2-Phenylacetamide <=> Phenylacetic acid. 2-Phenylacetamide + H2O <=> Phenylacetic acid + Ammonia (R02540, EC 3.5.1.4). Catalysed by amidase: nylA (NCTC10994_04052), gatA_6 (NCTC10994_04149).
  Phenylacetic acid <=> Phenylacetaldehyde. Phenylacetaldehyde + NAD+ + H2O <=> Phenylacetic acid + NADH + H+ (R02536, EC 1.2.1.39). Catalysed by phenylacetaldehyde dehydrogenase: betB (NCTC10994_02054).
  2,5-Dihydroxybenzoate <=> Maleylpyruvate. 2,5-Dihydroxybenzoate + Oxygen <=> Maleylpyruvate (R02656, EC 1.13.11.4). Catalysed by gentisate 1,2-dioxygenase: NCTC10994_01364.
  Maleylpyruvate <=> 3-Fumarylpyruvate (R03868, EC 5.2.1.4). Catalysed by maleylpyruvate isomerase: NCTC10994_01362.
  3-Fumarylpyruvate <=> Fumarate + Pyruvate. 3-Fumarylpyruvate + H2O <=> Fumarate + Pyruvate (R01085, EC 3.7.1.5). Catalysed by acylpyruvate hydrolase: NCTC10994_01363.
  L-Phenylalanine <=> 2-Phenylacetamide. L-Phenylalanine + Oxygen <=> 2-Phenylacetamide + CO2 (R00698, EC 1.11.1.21). Catalysed by catalase-peroxidase: katG2 (NCTC10994_04238).
  4-Hydroxyphenylacetaldehyde <=> 4-Hydroxyphenylacetate. 4-Hydroxyphenylacetaldehyde + NAD+ + H2O <=> 4-Hydroxyphenylacetate + NADH + H+ (R02695, EC 1.2.1.39). Catalysed by phenylacetaldehyde dehydrogenase: betB.
  Mandelonitrile <=> Prunasin. Prunasin + H2O <=> Mandelonitrile + D-Glucose (R02558, EC 3.2.1.21). Catalysed by beta-glucosidase: bglA (NCTC10994_00146).
  Prunasin <=> Amygdalin. Prunasin + D-Glucose <=> Amygdalin + H2O (R02985, EC 3.2.1.21). Catalysed by beta-glucosidase: bglA.
  Quercetin <=> Isoquercitrin. Isoquercitrin + H2O <=> Quercetin + beta-D-Glucose (R13065, EC 3.2.1.21). Catalysed by beta-glucosidase: bglA.
  4-Coumaryl alcohol <=> p-Hydroxyphenyl lignin (R04007, EC 1.11.1.21). Catalysed by catalase-peroxidase: katG2.
  Coniferyl alcohol <=> Guaiacyl lignin (R02596, EC 1.11.1.21). Catalysed by catalase-peroxidase: katG2.
  Sinapyl alcohol <=> Syringyl lignin (R03919, EC 1.11.1.21). Catalysed by catalase-peroxidase: katG2.
  Itaconate <=> Itaconyl-CoA. ATP + Itaconate + CoA <=> ADP + Orthophosphate + Itaconyl-CoA (R02404, EC 6.2.1.5). Catalysed by succinyl-CoA synthetase alpha subunit: sucD; succinyl-CoA synthetase beta subunit: sucC.
  Itaconate <=> Itaconyl-CoA. Succinyl-CoA + Itaconate <=> Succinate + Itaconyl-CoA (R02407, EC 2.8.3.-). Catalysed by itaconate CoA-transferase: frc_4, frc_6.
  D-Fructose 6-phosphate <=> D-Fructose 1,6-bisphosphate. Diphosphate + D-Fructose 6-phosphate <=> Orthophosphate + D-Fructose 1,6-bisphosphate (R00764, EC 2.7.1.90). Catalysed by ATP-dependent phosphofructokinase / diphosphate-dependent phosphofructokinase: pfkA.
  GTP <=> GMP. GTP + H2O <=> GMP + Diphosphate (R00426, EC 3.6.1.9). Catalysed by nucleoside triphosphate diphosphatase: mazG.
  GTP <=> Guanosine 3'-diphosphate 5'-triphosphate. ATP + GTP <=> AMP + Guanosine 3'-diphosphate 5'-triphosphate (R00429, EC 2.7.6.5). Catalysed by GTP diphosphokinase / guanosine-3',5'-bis(diphosphate) 3'-diphosphatase: relA (NCTC10994_00733); GTP pyrophosphokinase: ywaC (NCTC10994_02962).
  Guanosine 3'-diphosphate 5'-triphosphate <=> Guanosine 3',5'-bis(diphosphate). Guanosine 3'-diphosphate 5'-triphosphate + H2O <=> Guanosine 3',5'-bis(diphosphate) + Orthophosphate (R03409, EC 3.6.1.11, 3.6.1.40). Catalysed by exopolyphosphatase / guanosine-5'-triphosphate,3'-diphosphate pyrophosphatase: gppA (NCTC10994_01598), ppx (NCTC10994_03561).
  Guanosine 3',5'-bis(diphosphate) <=> GDP. Guanosine 3',5'-bis(diphosphate) + H2O <=> GDP + Diphosphate (R00336, EC 3.1.7.2). Catalysed by GTP diphosphokinase / guanosine-3',5'-bis(diphosphate) 3'-diphosphatase: relA.
  GDP <=> GTP. GTP + Pyruvate <=> GDP + Phosphoenolpyruvate (R00430, EC 2.7.1.40). Catalysed by pyruvate kinase: pyk3.
  GTP <=> 3',5'-Cyclic GMP. GTP <=> 3',5'-Cyclic GMP + Diphosphate (R00434, EC 4.6.1.1). Catalysed by adenylate cyclase: NCTC10994_02956, cyaB_2 (NCTC10994_03123).
  Guanosine <=> Guanine. Guanosine + H2O <=> Guanine + D-Ribose (R01677, EC 3.2.2.1). Catalysed by purine nucleosidase: iunH (NCTC10994_02838).
  Guanine <=> GMP. GMP + Diphosphate <=> Guanine + 5-Phospho-alpha-D-ribose 1-diphosphate (R01229, EC 2.4.2.8). Catalysed by hypoxanthine phosphoribosyltransferase: hpt (NCTC10994_02210).
  Xanthosine <=> Xanthine. Xanthosine + H2O <=> Xanthine + D-Ribose (R02143, EC 3.2.2.1). Catalysed by purine nucleosidase: iunH.
  Xanthine <=> Xanthosine 5'-phosphate. Xanthosine 5'-phosphate + Diphosphate <=> Xanthine + 5-Phospho-alpha-D-ribose 1-diphosphate (R02142, EC 2.4.2.8). Catalysed by hypoxanthine phosphoribosyltransferase: hpt.
  Xanthosine 5'-phosphate <=> Xanthosine. Xanthosine 5'-phosphate + H2O <=> Xanthosine + Orthophosphate (R02719, EC 3.1.3.5). Catalysed by 5'-nucleotidase: yhcR; 5'/3'-nucleotidase: surE.
  Xanthosine <=> Xanthine. Xanthosine + Orthophosphate <=> Xanthine + alpha-D-Ribose 1-phosphate (R02297, EC 2.4.2.1). Catalysed by purine-nucleoside phosphorylase: punA.
  dGTP <=> dGMP. dGTP + H2O <=> dGMP + Diphosphate (R01855, EC 3.6.1.-). Catalysed by XTP/dITP diphosphohydrolase: NCTC10994_01135.
  dGTP <=> Deoxyguanosine. dGTP + H2O <=> Deoxyguanosine + Triphosphate (R01856, EC 3.1.5.1). Catalysed by dGTPase: dgt (NCTC10994_04159).
  Deoxyguanosine <=> dGMP. dGMP + H2O <=> Deoxyguanosine + Orthophosphate (R01968, EC 3.1.3.5). Catalysed by 5'-nucleotidase: yhcR; 5'/3'-nucleotidase: surE.
  Deoxyguanosine <=> Guanine. Deoxyguanosine + Orthophosphate <=> Guanine + 2-Deoxy-D-ribose 1-phosphate (R01969, EC 2.4.2.1). Catalysed by purine-nucleoside phosphorylase: punA.
  Dihydrofolate <=> Folate. Dihydrofolate + NAD+ <=> Folate + NADH + H+ (R02235, EC 1.5.1.3). Catalysed by dihydrofolate reductase: folA_2.
  Folate <=> Tetrahydrofolate. Tetrahydrofolate + 2 NAD+ <=> Folate + 2 NADH + 2 H+ (R00937, EC 1.5.1.3). Catalysed by dihydrofolate reductase: folA_2.
  Tetrahydrofolate <=> 10-Formyltetrahydrofolate. 10-Formyltetrahydrofolate + H2O <=> Formate + Tetrahydrofolate (R00944, EC 3.5.1.10). Catalysed by formyltetrahydrofolate deformylase: purU (NCTC10994_03535).
  Folinic acid <=> 5,10-Methenyltetrahydrofolate. ATP + Folinic acid + H+ <=> ADP + Orthophosphate + 5,10-Methenyltetrahydrofolate (R02301, EC 6.3.3.2). Catalysed by 5-formyltetrahydrofolate cyclo-ligase: ygfA (NCTC10994_01676).
  Tetrahydrofolate <=> 10-Formyltetrahydrofolate. L-Methionyl-tRNA + 10-Formyltetrahydrofolate <=> Tetrahydrofolate + N-Formylmethionyl-tRNA (R03940, EC 2.1.2.9). Catalysed by methionyl-tRNA formyltransferase: fmt (NCTC10994_00640).
  Tetrahydrofolate <=> 5,10-Methenyltetrahydrofolate. 5'-Phosphoribosylglycinamide + 5,10-Methenyltetrahydrofolate + H2O <=> 5'-Phosphoribosyl-N-formylglycinamide + Tetrahydrofolate (R04326, EC 2.1.2.2). Catalysed by phosphoribosylglycinamide formyltransferase 1: purN.
  Folate <=> Tetrahydrofolate. Tetrahydrofolate + 2 NADP+ <=> Folate + 2 NADPH + 2 H+ (R00940, EC 1.5.1.3). Catalysed by dihydrofolate reductase: folA_2.
  Dihydrofolate <=> Folate. Dihydrofolate + NADP+ <=> Folate + NADPH + H+ (R02236, EC 1.5.1.3). Catalysed by dihydrofolate reductase: folA_2.
  L-Methionine <=> Methanethiol. O-Acetyl-L-homoserine + Methanethiol <=> L-Methionine + Acetate (R00651, EC 2.5.1.49). Catalysed by O-acetylhomoserine (thiol)-lyase: mdeA (NCTC10994_02951).
  Thiosulfate <=> Sulfite. Thiosulfate + Cyanide ion <=> Sulfite + Thiocyanate (R01931, EC 2.8.1.1). Catalysed by thiosulfate/3-mercaptopyruvate sulfurtransferase: sseA_1, sseA_2, NCTC10994_01925, sseA_3, sseA_4.
  Adenylyl sulfate <=> P1,P4-Bis(5'-adenosyl)tetraphosphate. Adenylyl sulfate + ATP <=> Sulfate + P1,P4-Bis(5'-adenosyl)tetraphosphate (R01618, EC 2.7.7.53). Catalysed by ATP adenylyltransferase: NCTC10994_00753.
  AMP <=> Adenosine. ATP + Adenosine <=> ADP + AMP (R00185, EC 2.7.1.20). Catalysed by adenosine kinase: adoK (NCTC10994_00001).
  Adenosine <=> Adenine. Adenosine + H2O <=> Adenine + D-Ribose (R01245, EC 3.2.2.1). Catalysed by purine nucleosidase: iunH.
  Adenosine <=> Adenine. Adenosine + Orthophosphate <=> Adenine + alpha-D-Ribose 1-phosphate (R01561, EC 2.4.2.1). Catalysed by purine-nucleoside phosphorylase: punA; purine-nucleoside/S-methyl-5'-thioadenosine phosphorylase / adenosine deaminase: yfiH.
  AMP <=> Adenine. AMP + Diphosphate <=> Adenine + 5-Phospho-alpha-D-ribose 1-diphosphate (R00190, EC 2.4.2.7). Catalysed by adenine phosphoribosyltransferase: apt (NCTC10994_00734).
  P1,P4-Bis(5'-adenosyl)tetraphosphate <=> ADP. ADP + ATP <=> Orthophosphate + P1,P4-Bis(5'-adenosyl)tetraphosphate (R00126, EC 2.7.7.53). Catalysed by ATP adenylyltransferase: NCTC10994_00753.
  ATP <=> AMP. ATP + H2O <=> AMP + Diphosphate (R00087, EC 3.6.1.9). Catalysed by nucleoside triphosphate diphosphatase: mazG.
  ATP <=> 3',5'-Cyclic AMP. ATP <=> 3',5'-Cyclic AMP + Diphosphate (R00089, EC 4.6.1.1). Catalysed by adenylate cyclase: NCTC10994_02956, cyaB_2.
  dATP <=> dADP. dATP + Pyruvate <=> dADP + Phosphoenolpyruvate (R01138, EC 2.7.1.40). Catalysed by pyruvate kinase: pyk3.
  dADP <=> dAMP. ATP + dAMP <=> ADP + dADP (R01547, EC 2.7.4.3). Catalysed by adenylate kinase: adk.
  dAMP <=> Deoxyadenosine. dAMP + H2O <=> Deoxyadenosine + Orthophosphate (R02088, EC 3.1.3.5). Catalysed by 5'-nucleotidase: yhcR; 5'/3'-nucleotidase: surE.
  Deoxyadenosine <=> Deoxyinosine. Deoxyadenosine + H2O <=> Deoxyinosine + Ammonia (R02556, EC 3.5.4.4). Catalysed by adenosine deaminase: add.
  Deoxyadenosine <=> Adenine. Deoxyadenosine + Orthophosphate <=> Adenine + 2-Deoxy-D-ribose 1-phosphate (R02557, EC 2.4.2.1). Catalysed by purine-nucleoside phosphorylase: punA.
  Methanesulfonic acid <=> Sulfite. Methanesulfonic acid + Reduced FMN + Oxygen <=> FMN + Sulfite + H2O + Formaldehyde (R10206, EC 1.14.14.34, 1.14.14.5). Catalysed by alkanesulfonate monooxygenase: ssuD_1 (NCTC10994_02351), ssuD_2 (NCTC10994_03827).
  Cob(I)yrinate a,c diamide <=> Adenosyl cobyrinate a,c diamide. Cob(I)yrinate a,c diamide + ATP <=> Adenosyl cobyrinate a,c diamide + Triphosphate (R05220, EC 2.5.1.17). Catalysed by cob(I)alamin adenosyltransferase: NCTC10994_01163; cob(I)alamin adenosyltransferase: cobO.
  1-(5'-Phosphoribosyl)-5-amino-4-imidazolecarboxamide <=> 5-Amino-4-imidazolecarboxyamide. 1-(5'-Phosphoribosyl)-5-amino-4-imidazolecarboxamide + Diphosphate <=> 5-Amino-4-imidazolecarboxyamide + 5-Phospho-alpha-D-ribose 1-diphosphate (R04378, EC 2.4.2.7). Catalysed by adenine phosphoribosyltransferase: apt.
  Inosine <=> Hypoxanthine. Inosine + H2O <=> Hypoxanthine + D-Ribose (R01770, EC 3.2.2.1). Catalysed by purine nucleosidase: iunH.
  Hypoxanthine <=> Adenine. Adenine + H2O <=> Hypoxanthine + Ammonia (R01244, EC 3.5.4.2). Catalysed by adenine deaminase: add1_1 (NCTC10994_01404), add1_2 (NCTC10994_01510).
  Hypoxanthine <=> Deoxyinosine. Deoxyinosine + Orthophosphate <=> Hypoxanthine + 2-Deoxy-D-ribose 1-phosphate (R02748, EC 2.4.2.1). Catalysed by purine-nucleoside phosphorylase: punA.
  IMP <=> Hypoxanthine. IMP + Diphosphate <=> Hypoxanthine + 5-Phospho-alpha-D-ribose 1-diphosphate (R01132, EC 2.4.2.8). Catalysed by hypoxanthine phosphoribosyltransferase: hpt.
  Dimethylallyl diphosphate <=> tRNA containing 6-isopentenyladenosine. Dimethylallyl diphosphate + tRNA adenine <=> Diphosphate + tRNA containing 6-isopentenyladenosine (R01122, EC 2.5.1.75). Catalysed by tRNA dimethylallyltransferase: miaA (NCTC10994_00842).
  3-Methyl-2-oxobutanoic acid <=> L-Valine. L-Valine + Pyruvate <=> 3-Methyl-2-oxobutanoic acid + L-Alanine (R01215, EC 2.6.1.66). Catalysed by alanine-synthesizing transaminase: NCTC10994_03259.
  3-Methyl-2-oxobutanoic acid <=> [Dihydrolipoyllysine-residue (2-methylpropanoyl)transferase] S-(2-methylpropanoyl)dihydrolipoyllysine. 3-Methyl-2-oxobutanoic acid + Enzyme N6-(lipoyl)lysine <=> [Dihydrolipoyllysine-residue (2-methylpropanoyl)transferase] S-(2-methylpropanoyl)dihydrolipoyllysine + CO2 (R01701, EC 1.2.4.4). Catalysed by 2-oxoisovalerate dehydrogenase E1 component subunit alpha: pdhA; 2-oxoisovalerate dehydrogenase E1 component subunit beta: bkdA2.
  2-Oxobutanoate <=> 2-(alpha-Hydroxypropyl)thiamine diphosphate. 2-Oxobutanoate + Thiamin diphosphate <=> 2-(alpha-Hydroxypropyl)thiamine diphosphate + CO2 (R10996, EC 1.2.4.4). Catalysed by 2-oxoisovalerate dehydrogenase E1 component subunit alpha: pdhA; 2-oxoisovalerate dehydrogenase E1 component subunit beta: bkdA2.
  2-(alpha-Hydroxypropyl)thiamine diphosphate <=> Enzyme N6-(S-propyldihydrolipoyl)lysine. 2-(alpha-Hydroxypropyl)thiamine diphosphate + Enzyme N6-(lipoyl)lysine <=> Enzyme N6-(S-propyldihydrolipoyl)lysine + Thiamin diphosphate (R10997, EC 1.2.4.4). Catalysed by 2-oxoisovalerate dehydrogenase E1 component subunit alpha: pdhA; 2-oxoisovalerate dehydrogenase E1 component subunit beta: bkdA2.
  (S)-3-Methyl-2-oxopentanoic acid <=> [Dihydrolipoyllysine-residue (2-methylpropanoyl)transferase] S-(2-methylbutanoyl)dihydrolipoyllysine. (S)-3-Methyl-2-oxopentanoic acid + Enzyme N6-(lipoyl)lysine <=> [Dihydrolipoyllysine-residue (2-methylpropanoyl)transferase] S-(2-methylbutanoyl)dihydrolipoyllysine + CO2 (R04225, EC 1.2.4.4). Catalysed by 2-oxoisovalerate dehydrogenase E1 component subunit alpha: pdhA; 2-oxoisovalerate dehydrogenase E1 component subunit beta: bkdA2.
  (S)-2-Methylbutanoyl-CoA <=> [Dihydrolipoyllysine-residue (2-methylpropanoyl)transferase] S-(2-methylbutanoyl)dihydrolipoyllysine. (S)-2-Methylbutanoyl-CoA + Enzyme N6-(dihydrolipoyl)lysine <=> CoA + [Dihydrolipoyllysine-residue (2-methylpropanoyl)transferase] S-(2-methylbutanoyl)dihydrolipoyllysine (R03174, EC 2.3.1.168). Catalysed by 2-oxoisovalerate dehydrogenase E2 component (dihydrolipoyl transacylase): pdhC.
  D-Fructose 1-phosphate <=> Glycerone phosphate. D-Fructose 1-phosphate <=> Glycerone phosphate + D-Glyceraldehyde (R02568, EC 4.1.2.13). Catalysed by fructose-bisphosphate aldolase, class II: fba.
  D-Fructose 1-phosphate <=> D-Fructose 1,6-bisphosphate. ATP + D-Fructose 1-phosphate <=> ADP + D-Fructose 1,6-bisphosphate (R13203, EC 2.7.1.56). Catalysed by 1-phosphofructokinase: pfkB_3 (NCTC10994_03510).
  D-Mannose <=> D-Mannose 6-phosphate. Protein N(pi)-phospho-L-histidine + D-Mannose <=> Protein histidine + D-Mannose 6-phosphate (R02630, EC 2.7.1.191). Catalysed by mannose PTS system EIIA component: NCTC10994_03755.
  D-Fructose <=> D-Fructose 1-phosphate. Protein N(pi)-phospho-L-histidine + D-Fructose <=> Protein histidine + D-Fructose 1-phosphate (R03232, EC 2.7.1.202). Catalysed by fructose PTS system EIIBC or EIIC component: fruA (NCTC10994_00837).
  alpha-D-Glucose <=> beta-D-Glucose (R01602, EC 5.1.3.3). Catalysed by aldose 1-epimerase: galM.
  beta-D-Glucose <=> beta-D-Glucose 6-phosphate. ATP + beta-D-Glucose <=> ADP + beta-D-Glucose 6-phosphate (R01600, EC 2.7.1.2). Catalysed by glucokinase: glkA, nanK.
  beta-D-Glucose <=> beta-D-Glucose 6-phosphate. Polyphosphate + beta-D-Glucose <=> Polyphosphate + beta-D-Glucose 6-phosphate (R02187, EC 2.7.1.63). Catalysed by polyphosphate glucokinase: ppgK.
  CTP <=> CMP. CTP + H2O <=> CMP + Diphosphate (R00515, EC 3.6.1.9, 3.6.1.-). Catalysed by nucleoside triphosphate diphosphatase: mazG; nucleoside triphosphate pyrophosphatase: maf (NCTC10994_03887).
  CMP <=> Cytidine. CMP + H2O <=> Cytidine + Orthophosphate (R00511, EC 3.1.3.5). Catalysed by 5'-nucleotidase: yhcR; 5'/3'-nucleotidase: surE.
  Cytidine <=> Uridine. Cytidine + H2O <=> Uridine + Ammonia (R01878, EC 3.5.4.5). Catalysed by cytidine deaminase: cdd (NCTC10994_03841).
  Uracil <=> Cytosine. Cytosine + H2O <=> Uracil + Ammonia (R00974, EC 3.5.4.1). Catalysed by cytosine/creatinine deaminase: codA (NCTC10994_03136).
  Uracil <=> Pseudouridine 5'-phosphate. Uracil + D-Ribose 5-phosphate <=> Pseudouridine 5'-phosphate + H2O (R01055, EC 4.2.1.70). Catalysed by pseudouridylate synthase: psuG (NCTC10994_01259).
  CDP <=> CMP. ATP + CMP <=> ADP + CDP (R00512, EC 2.7.4.25). Catalysed by CMP/dCMP kinase: cmk (NCTC10994_00297).
  dCTP <=> dUTP. dCTP + H2O <=> dUTP + Ammonia (R02325, EC 3.5.4.13). Catalysed by dCTP deaminase: dcd (NCTC10994_03197).
  dUDP <=> dUMP. ATP + dUMP <=> ADP + dUDP (R02098, EC 2.7.4.9). Catalysed by dTMP kinase: tmk.
  L-Lysine <=> (3S)-3,6-Diaminohexanoate (R00461, EC 5.4.3.2). Catalysed by lysine 2,3-aminomutase: kamA (NCTC10994_00675).
  L-Serine <=> L-Cysteine. L-Serine + Hydrogen sulfide <=> L-Cysteine + H2O (R00891, EC 4.2.1.22). Catalysed by cystathionine beta-synthase: cbs.
  L-Serine <=> 5,10-Methylenetetrahydromethanopterin. L-Serine + 5,6,7,8-Tetrahydromethanopterin <=> 5,10-Methylenetetrahydromethanopterin + Glycine + H2O (R09099, EC 2.1.2.1). Catalysed by glycine hydroxymethyltransferase: glyA.
  Chitobiose <=> N-Acetyl-D-glucosamine. Chitobiose + H2O <=> 2 N-Acetyl-D-glucosamine (R00022, EC 3.2.1.52). Catalysed by beta-N-acetylhexosaminidase: ybbD (NCTC10994_03156).
  Uroporphyrinogen I <=> Coproporphyrinogen I. Uroporphyrinogen I <=> Coproporphyrinogen I + 4 CO2 (R04972, EC 4.1.1.37). Catalysed by uroporphyrinogen decarboxylase: hemE.
  Protoporphyrin <=> Magnesium protoporphyrin. ATP + Protoporphyrin + Magnesium cation + H2O <=> ADP + Orthophosphate + Magnesium protoporphyrin + 2 H+ (R03877, EC 6.6.1.1). Catalysed by magnesium chelatase subunit D: bchI (NCTC10994_03353); magnesium chelatase subunit I: NCTC10994_01692.
  Heme <=> Heme O. Heme + H2O + trans,trans-Farnesyl diphosphate <=> Heme O + Diphosphate (R07411, EC 2.5.1.141). Catalysed by heme o synthase: cyoE (NCTC10994_00597).
  Heme O <=> Heme A. Heme O + H2O + 2 Acceptor <=> Heme A + 2 Reduced acceptor (R07412, EC 1.17.99.9). Catalysed by heme a synthase: ctaA (NCTC10994_00594).
  Heme <=> Biliverdin. Heme + 6 Reduced ferredoxin + 3 Oxygen + 6 H+ <=> Biliverdin + Fe2+ + CO + 6 Oxidized ferredoxin + 3 H2O (R11579, EC 1.14.15.20). Catalysed by heme oxygenase (biliverdin-producing, ferredoxin): pbsA1 (NCTC10994_00512).
  Hydroxyproline <=> L-1-Pyrroline-3-hydroxy-5-carboxylate. Hydroxyproline + NAD+ <=> L-1-Pyrroline-3-hydroxy-5-carboxylate + NADH + H+ (R03291, EC 1.5.1.2). Catalysed by pyrroline-5-carboxylate reductase: proC.
  Hydroxyproline <=> L-1-Pyrroline-3-hydroxy-5-carboxylate. Hydroxyproline + NADP+ <=> L-1-Pyrroline-3-hydroxy-5-carboxylate + NADPH + H+ (R03293, EC 1.5.1.2). Catalysed by pyrroline-5-carboxylate reductase: proC.
  alpha-D-Ribose 1-phosphate <=> D-Ribose 5-phosphate (R01057, EC 5.4.2.2). Catalysed by phosphoglucomutase: pgm.
  UMP <=> UTP. UTP + H2O <=> UMP + Diphosphate (R00662, EC 3.6.1.9, 3.6.1.-). Catalysed by nucleoside triphosphate diphosphatase: mazG; nucleoside triphosphate pyrophosphatase: maf.
  UMP <=> Uridine. UMP + H2O <=> Uridine + Orthophosphate (R00963, EC 3.1.3.5). Catalysed by 5'-nucleotidase: yhcR; 5'/3'-nucleotidase: surE.
  UMP <=> Uracil. UMP + Diphosphate <=> Uracil + 5-Phospho-alpha-D-ribose 1-diphosphate (R00966, EC 2.4.2.9). Catalysed by uracil phosphoribosyltransferase: upp (NCTC10994_03849); pyrimidine operon attenuation protein / uracil phosphoribosyltransferase: pyrR (NCTC10994_00657).
  Thiamin diphosphate <=> Thiamin monophosphate. Thiamin diphosphate + H2O <=> Thiamin monophosphate + Orthophosphate (R00615, EC 3.6.1.-). Catalysed by ribosome biogenesis GTPase / thiamine phosphate phosphatase: rsgA.
  Thiamin diphosphate <=> Thiamin triphosphate. Thiamin diphosphate + ADP <=> Thiamin triphosphate + AMP (R11319, EC 2.7.4.3). Catalysed by adenylate kinase: adk.
  Inositol 1-phosphate <=> myo-Inositol. Inositol 1-phosphate + H2O <=> myo-Inositol + Orthophosphate (R01185, EC 3.1.3.25). Catalysed by myo-inositol-1(or 4)-monophosphatase: suhB_1, suhB_2.
  1-Phosphatidyl-D-myo-inositol <=> Phosphatidyl-myo-inositol monomannoside. GDP-D-mannose + 1-Phosphatidyl-D-myo-inositol <=> GDP + Phosphatidyl-myo-inositol monomannoside (R12038, EC 2.4.1.345). Catalysed by phosphatidyl-myo-inositol alpha-mannosyltransferase: pimA_1 (NCTC10994_00750).
  Triacylated phosphatidyl-myo-inositol monomannoside <=> Triacylated phosphatidyl-myo-inositol dimannoside. GDP-D-mannose + Triacylated phosphatidyl-myo-inositol monomannoside <=> GDP + Triacylated phosphatidyl-myo-inositol dimannoside (R12041, EC 2.4.1.346). Catalysed by phosphatidyl-myo-inositol dimannoside synthase: pimB_1 (NCTC10994_00019).
  Phosphatidyl-myo-inositol monomannoside <=> Phosphatidyl-myo-inositol dimannoside. GDP-D-mannose + Phosphatidyl-myo-inositol monomannoside <=> GDP + Phosphatidyl-myo-inositol dimannoside (R12040, EC 2.4.1.346). Catalysed by phosphatidyl-myo-inositol dimannoside synthase: pimB_1.
  Menaquinone <=> Menaquinol. Menaquinone + H+ + NADH <=> Menaquinol + NAD+ (R02964, EC 1.6.5.2). Catalysed by NAD(P)H dehydrogenase (quinone): qorB (NCTC10994_04241).
  2-Polyprenyl-6-methoxy-1,4-benzoquinone <=> 2-Polyprenyl-3-methyl-6-methoxy-1,4-benzoquinone. 2-Polyprenyl-6-methoxy-1,4-benzoquinone + S-Adenosyl-L-methionine <=> 2-Polyprenyl-3-methyl-6-methoxy-1,4-benzoquinone + S-Adenosyl-L-homocysteine (R08774). Catalysed by demethylmenaquinone methyltransferase / 2-methoxy-6-polyprenyl-1,4-benzoquinol methylase: ubiE_2.
  Links Ubiquinol and Ubiquinone. 2 Ubiquinol + Oxygen + 4 H+ <=> 2 Ubiquinone + 2 H2O + 4 H+ (R11325, EC 7.1.1.7). Catalysed by cytochrome bd ubiquinol oxidase subunit I: appC (NCTC10994_01945); cytochrome bd ubiquinol oxidase subunit II: cydB (NCTC10994_01944).
  meso-2,6-Diaminoheptanedioate <=> UDP-N-acetylmuramoyl-L-alanyl-gamma-D-glutamyl-meso-2,6-diaminopimelate. ATP + UDP-N-acetylmuramoyl-L-alanyl-D-glutamate + meso-2,6-Diaminoheptanedioate <=> ADP + Orthophosphate + UDP-N-acetylmuramoyl-L-alanyl-gamma-D-glutamyl-meso-2,6-diaminopimelate (R02788, EC 6.3.2.13). Catalysed by UDP-N-acetylmuramoyl-L-alanyl-D-glutamate--2,6-diaminopimelate ligase: murE_1 (NCTC10994_00045), murE_2 (NCTC10994_00555).
  UDP-N-acetylmuramoyl-L-alanyl-gamma-D-glutamyl-meso-2,6-diaminopimelate <=> UDP-N-acetylmuramoyl-L-alanyl-D-glutamyl-6-carboxy-L-lysyl-D-alanyl-D-alanine. ATP + UDP-N-acetylmuramoyl-L-alanyl-gamma-D-glutamyl-meso-2,6-diaminopimelate + D-Alanyl-D-alanine <=> ADP + Orthophosphate + UDP-N-acetylmuramoyl-L-alanyl-D-glutamyl-6-carboxy-L-lysyl-D-alanyl-D-alanine (R04617, EC 6.3.2.10). Catalysed by UDP-N-acetylmuramoyl-tripeptide--D-alanyl-D-alanine ligase: murF (NCTC10994_00046).
  UDP-N-acetylmuramoyl-L-alanyl-D-glutamyl-6-carboxy-L-lysyl-D-alanyl-D-alanine <=> Undecaprenyl-diphospho-N-acetylmuramoyl-L-alanyl-D-glutamyl-meso-2,6-diaminopimeloyl-D-alanyl-D-alanine. UDP-N-acetylmuramoyl-L-alanyl-D-glutamyl-6-carboxy-L-lysyl-D-alanyl-D-alanine + di-trans,poly-cis-Undecaprenyl phosphate <=> UMP + Undecaprenyl-diphospho-N-acetylmuramoyl-L-alanyl-D-glutamyl-meso-2,6-diaminopimeloyl-D-alanyl-D-alanine (R05630, EC 2.7.8.13). Catalysed by phospho-N-acetylmuramoyl-pentapeptide-transferase: mraY (NCTC10994_00047).

This pathway is Metabolic pathways - Rhodococcus coprophilus.
KEGG pathway rcr01100
